Glycerophospholipid metabolism in Streptococcus pneumoniae GA17719
Subsystem of AGORA2 Streptococcus pneumoniae GA17719, a genome-scale metabolic model of Streptococcus pneumoniae GA17719, version 2.01. It holds 123 reactions and 16 genes.

1. 14-methyl-hexa-decanoyl-ACP[acyl-carrier-protein] transferase, EC 2.3.1.180
   14-methyl-hexa-decanoyl-ACP + Coenzyme A <=> acyl carrier protein + fa12coa,Anteiso-C17:0 CoA Anteisoheptadecanoyl-CoA  (cytosol)
   Genes: CN85_RS09665

2. 2-methylbutanoyl-CoA[acyl-carrier-protein] transferase, EC 2.3.1.180
   2-methylbutanoyl-CoA(4-) + acyl carrier protein <=> 2-methylbutanoyl-ACP,2-methylbutyryl-ACP + Coenzyme A  (cytosol)
   Genes: CN85_RS09665

3. 12-methyl-tetra-decanoyl-ACP[acyl-carrier-protein] transferase, EC 2.3.1.180
   12-methyl-tetra-decanoyl-ACP + Coenzyme A <=> acyl carrier protein + fa4coa,Anteiso-C15:0 CoA Anteisopentadecanoyl-CoA  (cytosol)
   Genes: CN85_RS09665

4. 2-methylpropionyl-CoA[acyl-carrier-protein] transferase, EC 2.3.1.180
   acyl carrier protein + isobutyryl-CoA(4-) <=> 2-methylpropionyl-ACP,isobutyryl-ACP + Coenzyme A  (cytosol)
   Genes: CN85_RS09665

5. 14-methyl-pentadecanoyl-ACP[acyl-carrier-protein] transferase, EC 2.3.1.180
   14-methyl-pentadecanoyl-ACP + Coenzyme A <=> acyl carrier protein + fa6coa,Iso-C16:0 CoA Isohexadecanoyl-CoA  (cytosol)
   Genes: CN85_RS09665

6. 15-methyl-hexa-decanoyl-ACP[acyl-carrier-protein] transferase, EC 2.3.1.180
   15-methyl-hexa-decanoyl-ACP + Coenzyme A <=> acyl carrier protein + fa11coa, Iso-C17:0 CoA Isoheptadecanoyl-CoA  (cytosol)
   Genes: CN85_RS09665

7. 13-methyl-tetra-decanoyl-ACP[acyl-carrier-protein] transferase, EC 2.3.1.180
   13-methyl-tetra-decanoyl-ACP + Coenzyme A <=> acyl carrier protein + fa3coa,Iso-C15:0 CoA Isopentadecanoyl-CoA  (cytosol)
   Genes: CN85_RS09665

8. 12-methyl-tridecanoyl-ACP[acyl-carrier-protein] transferase, EC 2.3.1.180
   12-methyl-tridecanoyl-ACP + Coenzyme A <=> acyl carrier protein + fa1coa,Iso-C14:0 CoA Isotetradecanoyl-CoA  (cytosol)
   Genes: CN85_RS09665

9. 3-methylbutanoyl-CoA[acyl-carrier-protein] transferase, EC 2.3.1.180
   acyl carrier protein + Isovaleryl-CoA <=> 3-methylbutanoyl-ACP,isovaleryl-ACP + Coenzyme A  (cytosol)
   Genes: CN85_RS09665

10. hexadecanoyl-ACP[acyl-carrier-protein] transferase, EC 2.3.1.180
   Coenzyme A + Palmitoyl-ACP (n-C16:0ACP) <=> acyl carrier protein + Palmitoyl-CoA (n-C16:0CoA)  (cytosol)
   Genes: CN85_RS09665

11. stearyl-ACP[acyl-carrier-protein] transferase, EC 2.3.1.180
   Coenzyme A + Octadecanoyl-ACP (n-C18:0ACP) <=> acyl carrier protein + Stearoyl-CoA (n-C18:0CoA)  (cytosol)
   Genes: CN85_RS09665

12. tetradecanoyl-ACP[acyl-carrier-protein] transferase, EC 2.3.1.180
   Coenzyme A + Myristoyl-ACP (n-C14:0ACP) <=> acyl carrier protein + Tetradecanoyl-CoA (n-C14:0CoA)  (cytosol)
   Genes: CN85_RS09665

13. myristoyl-1-acylglycerol-3-phosphate O-acyltransferase, EC 2.3.1.51
   1-tetradecanoyl-sn-glycerol 3-phosphate + Tetradecanoyl-CoA (n-C14:0CoA) => Coenzyme A + 1,2-ditetradecanoyl-sn-glycerol 3-phosphate  (cytosol)
   Genes: CN85_RS07820

14. CDP-diacylglycerol synthetase (n-C14:0), EC 2.7.7.41
   CTP + proton + 1,2-ditetradecanoyl-sn-glycerol 3-phosphate => CDP-1,2-ditetradecanoylglycerol + Diphosphate  (cytosol)
   Genes: CN85_RS04585

15. Phosphatidylglycerol synthase (n-C14:0), EC 2.7.8.5
   CDP-1,2-ditetradecanoylglycerol + Glycerol 3-phosphate => CMP + proton + Phosphatidylglycerophosphate (ditetradecanoyl, n-C14:0)  (cytosol)
   Genes: CN85_RS13915

16. phosphatidylglycerol phosphate phosphatase (n-C14:0), EC 3.1.3.27
   Water + Phosphatidylglycerophosphate (ditetradecanoyl, n-C14:0) => Phosphatidylglycerol (ditetradecanoyl, n-C14:0) + hydrogenphosphate  (cytosol)
   Genes: CN85_RS12230

17. myristoyl-cardiolipin synthase, EC 2.7.8.-
   2 Phosphatidylglycerol (ditetradecanoyl, n-C14:0) <=> cardiolipin (tetratetradecanoyl, n-C14:0) + Glycerol  (cytosol)
   Genes: CN85_RS04275

18. palmitoyl-cardiolipin synthase, EC 2.7.8.-
   2 Phosphatidylglycerol (dihexadecanoyl, n-C16:0) <=> cardiolipin (tetrahexadecanoyl, n-C16:0) + Glycerol  (cytosol)
   Genes: CN85_RS04275

19. stearoyl-cardiolipin synthase, EC 2.7.8.-
   2 Phosphatidylglycerol (dioctadecanoyl, n-C18:0) <=> cardiolipin (tetraoctadecanoyl, n-C18:0) + Glycerol  (cytosol)
   Genes: CN85_RS04275

20. anteisopentadecanoyl-cardiolipin synthase, EC 2.7.8.-
   2 Phosphatidylglycerol (12-methyl-tetradecanoyl, anteiso-C15) <=> cardiolipin (12-methyl-tetradecanoyl, anteiso-C15) + Glycerol  (cytosol)
   Genes: CN85_RS04275

21. anteisoheptadecanoyl-cardiolipin synthase, EC 2.7.8.-
   2 Phosphatidylglycerol (14-methyl-hexadecanoyl, anteiso-C17) <=> cardiolipin (14-methyl-hexadecanoyl, anteiso-C17) + Glycerol  (cytosol)
   Genes: CN85_RS04275

22. isotetradecanoyl-cardiolipin synthase, EC 2.7.8.-
   2 Phosphatidylglycerol (12-methyltridecanoyl, iso-C14) <=> cardiolipin (12-methyl-tridecanoyl, iso-C14) + Glycerol  (cytosol)
   Genes: CN85_RS04275

23. isopentadecanoyl-cardiolipin synthase, EC 2.7.8.-
   2 Phosphatidylglycerol (13-methyltetradecanoyl, iso-C15) <=> cardiolipin (13-methyl-tetradecanoyl, iso-C15) + Glycerol  (cytosol)
   Genes: CN85_RS04275

24. isohexadecanoyl-cardiolipin synthase, EC 2.7.8.-
   2 Phosphatidylglycerol (14-methylpentadecanoyl, iso-C16) <=> cardiolipin (14-methyl-pentadecanoyl, iso-C16) + Glycerol  (cytosol)
   Genes: CN85_RS04275

25. isoheptadecanoyl-cardiolipin synthase, EC 2.7.8.-
   2 Phosphatidylglycerol (15-methyl-hexadecanoyl, iso-C17) <=> cardiolipin (15-methyl-hexadecanoyl, iso-C17) + Glycerol  (cytosol)
   Genes: CN85_RS04275

26. Glycerol dehydrogenase, EC 1.1.1.6
   Glycerol + Nicotinamide adenine dinucleotide => glycerone + proton + Nicotinamide adenine dinucleotide - reduced  (cytosol)
   Genes: CN85_RS04545

27. Glycerol Kinase, EC 2.7.1.30
   ATP + Glycerol => ADP + Glycerol 3-phosphate + proton  (cytosol)
   Genes: CN85_RS13720

28. glycerol-3-phosphate acyltransferase (C12:0), EC 2.3.1.15
   Dodecanoyl-ACP (n-C12:0ACP) + Glycerol 3-phosphate => 1-acyl-sn-glycerol 3-phosphate(2-) + acyl carrier protein  (cytosol)
   Genes: CN85_RS03480 and CN85_RS06820

29. 1-tetradecanoyl-sn-glycerol 3-phosphate O-acyltransferase (n-C12:0), EC 2.3.1.51
   1-acyl-sn-glycerol 3-phosphate(2-) + Dodecanoyl-ACP (n-C12:0ACP) => acyl carrier protein + 1,2-didodecanoyl-sn-glycerol 3-phosphate  (cytosol)
   Genes: CN85_RS07820

30. CDP-diacylglycerol synthetase (n-C12:0), EC 2.7.7.41
   CTP + proton + 1,2-didodecanoyl-sn-glycerol 3-phosphate => CDP-1,2-didodecanoylglycerol + Diphosphate  (cytosol)
   Genes: CN85_RS04585

31. Phosphatidylglycerol synthase (n-C12:0), EC 2.7.8.5
   CDP-1,2-didodecanoylglycerol + Glycerol 3-phosphate => CMP + proton + Phosphatidylglycerophosphate (didodecanoyl, n-C12:0)  (cytosol)
   Genes: CN85_RS13915

32. phosphatidylglycerol phosphate phosphatase (n-C14:0), EC 3.1.3.27
   Water + Phosphatidylglycerophosphate (didodecanoyl, n-C12:0) => Phosphatidylglycerol (didodecanoyl, n-C12:0) + hydrogenphosphate  (cytosol)
   Genes: CN85_RS12230

33. glycerol-3-phosphate acyltransferase (C14:0), EC 2.3.1.15
   Glycerol 3-phosphate + Myristoyl-ACP (n-C14:0ACP) => 1-tetradecanoyl-sn-glycerol 3-phosphate + acyl carrier protein  (cytosol)
   Genes: CN85_RS03480 and CN85_RS06820

34. 1-tetradecanoyl-sn-glycerol 3-phosphate O-acyltransferase (n-C14:0), EC 2.3.1.51
   1-tetradecanoyl-sn-glycerol 3-phosphate + Myristoyl-ACP (n-C14:0ACP) => acyl carrier protein + 1,2-ditetradecanoyl-sn-glycerol 3-phosphate  (cytosol)
   Genes: CN85_RS07820

35. glycerol-3-phosphate acyltransferase (C14:1), EC 2.3.1.15
   Glycerol 3-phosphate + cis-tetradec-7-enoyl-[acyl-carrier protein] (n-C14:1) => 1-tetradec-7-enoyl-sn-glycerol 3-phosphate + acyl carrier protein  (cytosol)
   Genes: CN85_RS06820 and CN85_RS03480

36. 1-tetradec-7-enoyl-sn-glycerol 3-phosphate O-acyltransferase (n-C14:1), EC 2.3.1.51
   1-tetradec-7-enoyl-sn-glycerol 3-phosphate + cis-tetradec-7-enoyl-[acyl-carrier protein] (n-C14:1) => acyl carrier protein + 1,2-ditetradec-7-enoyl-sn-glycerol 3-phosphate  (cytosol)
   Genes: CN85_RS07820

37. CDP-diacylglycerol synthetase (n-C14:1), EC 2.7.7.41
   CTP + proton + 1,2-ditetradec-7-enoyl-sn-glycerol 3-phosphate => CDP-1,2-ditetradec-7-enoylglycerol + Diphosphate  (cytosol)
   Genes: CN85_RS04585

38. Phosphatidylglycerol synthase (n-C14:1), EC 2.7.8.5
   CDP-1,2-ditetradec-7-enoylglycerol + Glycerol 3-phosphate => CMP + proton + Phosphatidylglycerophosphate (ditetradec-7-enoyl, n-C14:1)  (cytosol)
   Genes: CN85_RS13915

39. phosphatidylglycerol phosphate phosphatase (n-C14:1), EC 3.1.3.27
   Water + Phosphatidylglycerophosphate (ditetradec-7-enoyl, n-C14:1) => Phosphatidylglycerol (ditetradec-7-enoyl, n-C14:1) + hydrogenphosphate  (cytosol)
   Genes: CN85_RS12230

40. glycerol-3-phosphate acyltransferase (C16:0), EC 2.3.1.15
   Glycerol 3-phosphate + Palmitoyl-ACP (n-C16:0ACP) => 1-hexadecanoyl-sn-glycerol 3-phosphate + acyl carrier protein  (cytosol)
   Genes: CN85_RS03480 and CN85_RS06820

41. palmitoyl-1-acylglycerol-3-phosphate O-acyltransferase, EC 2.3.1.51
   1-hexadecanoyl-sn-glycerol 3-phosphate + Palmitoyl-CoA (n-C16:0CoA) => Coenzyme A + 1,2-dihexadecanoyl-sn-glycerol 3-phosphate  (cytosol)
   Genes: CN85_RS07820

42. CDP-diacylglycerol synthetase (n-C16:0), EC 2.7.7.41
   CTP + proton + 1,2-dihexadecanoyl-sn-glycerol 3-phosphate => CDP-1,2-dihexadecanoylglycerol + Diphosphate  (cytosol)
   Genes: CN85_RS04585

43. Phosphatidylglycerol synthase (n-C16:0), EC 2.7.8.5
   CDP-1,2-dihexadecanoylglycerol + Glycerol 3-phosphate => CMP + proton + Phosphatidylglycerophosphate (dihexadecanoyl, n-C16:0)  (cytosol)
   Genes: CN85_RS13915

44. phosphatidylglycerol phosphate phosphatase (n-C16:0), EC 3.1.3.27
   Water + Phosphatidylglycerophosphate (dihexadecanoyl, n-C16:0) => Phosphatidylglycerol (dihexadecanoyl, n-C16:0) + hydrogenphosphate  (cytosol)
   Genes: CN85_RS12230

45. 1-hexadecanoyl-sn-glycerol 3-phosphate O-acyltransferase (n-C16:0), EC 2.3.1.51
   1-hexadecanoyl-sn-glycerol 3-phosphate + Palmitoyl-ACP (n-C16:0ACP) => acyl carrier protein + 1,2-dihexadecanoyl-sn-glycerol 3-phosphate  (cytosol)
   Genes: CN85_RS07820

46. glycerol-3-phosphate acyltransferase (C16:1), EC 2.3.1.15
   Glycerol 3-phosphate + cis-hexadec-9-enoyl-[acyl-carrier protein] (n-C16:1) => 1-hexadec-9-enoyl-sn-glycerol 3-phosphate + acyl carrier protein  (cytosol)
   Genes: CN85_RS06820 and CN85_RS03480

47. 1-hexadec-7-enoyl-sn-glycerol 3-phosphate O-acyltransferase (n-C16:1), EC 2.3.1.51
   1-hexadec-9-enoyl-sn-glycerol 3-phosphate + cis-hexadec-9-enoyl-[acyl-carrier protein] (n-C16:1) => acyl carrier protein + 1,2-dihexadec-9-enoyl-sn-glycerol 3-phosphate  (cytosol)
   Genes: CN85_RS07820

48. CDP-diacylglycerol synthetase (n-C16:1), EC 2.7.7.41
   CTP + proton + 1,2-dihexadec-9-enoyl-sn-glycerol 3-phosphate => CDP-1,2-dihexadec-9-enoylglycerol + Diphosphate  (cytosol)
   Genes: CN85_RS04585

49. Phosphatidylglycerol synthase (n-C16:1), EC 2.7.8.5
   CDP-1,2-dihexadec-9-enoylglycerol + Glycerol 3-phosphate => CMP + proton + Phosphatidylglycerophosphate (dihexadec-9-enoyl, n-C16:1)  (cytosol)
   Genes: CN85_RS13915

50. phosphatidylglycerol phosphate phosphatase (n-C16:1), EC 3.1.3.27
   Water + Phosphatidylglycerophosphate (dihexadec-9-enoyl, n-C16:1) => Phosphatidylglycerol (dihexadec-9-enoyl, n-C16:1) + hydrogenphosphate  (cytosol)
   Genes: CN85_RS12230

51. glycerol-3-phosphate acyltransferase (C18:0), EC 2.3.1.15
   Glycerol 3-phosphate + Octadecanoyl-ACP (n-C18:0ACP) => 1-octadecanoyl-sn-glycerol 3-phosphate + acyl carrier protein  (cytosol)
   Genes: CN85_RS06820 and CN85_RS03480

52. stearoyl-1-acylglycerol-3-phosphate O-acyltransferase, EC 2.3.1.51
   1-octadecanoyl-sn-glycerol 3-phosphate + Stearoyl-CoA (n-C18:0CoA) => Coenzyme A + 1,2-dioctadecanoyl-sn-glycerol 3-phosphate  (cytosol)
   Genes: CN85_RS07820

53. CDP-diacylglycerol synthetase (n-C18:0), EC 2.7.7.41
   CTP + proton + 1,2-dioctadecanoyl-sn-glycerol 3-phosphate => CDP-1,2-dioctadecanoylglycerol + Diphosphate  (cytosol)
   Genes: CN85_RS04585

54. Phosphatidylglycerol synthase (n-C18:0), EC 2.7.8.5
   CDP-1,2-dioctadecanoylglycerol + Glycerol 3-phosphate => CMP + proton + Phosphatidylglycerophosphate (dioctadecanoyl, n-C18:0)  (cytosol)
   Genes: CN85_RS13915

55. phosphatidylglycerol phosphate phosphatase (n-C18:0), EC 3.1.3.27
   Water + Phosphatidylglycerophosphate (dioctadecanoyl, n-C18:0) => Phosphatidylglycerol (dioctadecanoyl, n-C18:0) + hydrogenphosphate  (cytosol)
   Genes: CN85_RS12230

56. Phosphatidylserine syntase (n-C18:0), EC 2.7.8.8
   CDP-1,2-dioctadecanoylglycerol + L-serine => CMP + proton + phosphatidylserine (dioctadecanoyl, n-C18:0)  (cytosol)

57. Phosphatidylserine decarboxylase (n-C18:0), EC 4.1.1.65
   proton + phosphatidylserine (dioctadecanoyl, n-C18:0) => Carbon dioxide + phosphatidylethanolamine (dioctadecanoyl, n-C18:0)  (cytosol)

58. Phosphatidate phosphatase (n-C18:0), EC 3.1.3.4
   Water + 1,2-dioctadecanoyl-sn-glycerol 3-phosphate => 1,2-Diacyl-sn-glycerol (dioctadecanoyl, n-C18:0) + hydrogenphosphate  (cytosol)

59. diacylglycerol kinase (n-C18:0), EC 2.7.1.107
   1,2-Diacyl-sn-glycerol (dioctadecanoyl, n-C18:0) + ATP => ADP + proton + 1,2-dioctadecanoyl-sn-glycerol 3-phosphate  (cytosol)
   Genes: CN85_RS06260

60. 1-octadecanoyl-sn-glycerol 3-phosphate O-acyltransferase (n-C18:0), EC 2.3.1.51
   1-octadecanoyl-sn-glycerol 3-phosphate + Octadecanoyl-ACP (n-C18:0ACP) => acyl carrier protein + 1,2-dioctadecanoyl-sn-glycerol 3-phosphate  (cytosol)
   Genes: CN85_RS07820

61. glycerol-3-phosphate acyltransferase (C18:1), EC 2.3.1.15
   Glycerol 3-phosphate + cis-octadec-11-enoyl-[acyl-carrier protein] (n-C18:1) => 1-octadec-11-enoyl-sn-glycerol 3-phosphate + acyl carrier protein  (cytosol)
   Genes: CN85_RS06820 and CN85_RS03480

62. 1-octadec-7-enoyl-sn-glycerol 3-phosphate O-acyltransferase (n-C18:1), EC 2.3.1.51
   1-octadec-11-enoyl-sn-glycerol 3-phosphate + cis-octadec-11-enoyl-[acyl-carrier protein] (n-C18:1) => acyl carrier protein + 1,2-dioctadec-11-enoyl-sn-glycerol 3-phosphate  (cytosol)
   Genes: CN85_RS07820

63. CDP-diacylglycerol synthetase (n-C18:1), EC 2.7.7.41
   CTP + proton + 1,2-dioctadec-11-enoyl-sn-glycerol 3-phosphate => CDP-1,2-dioctadec-11-enoylglycerol + Diphosphate  (cytosol)
   Genes: CN85_RS04585

64. Phosphatidylglycerol synthase (n-C18:1), EC 2.7.8.5
   CDP-1,2-dioctadec-11-enoylglycerol + Glycerol 3-phosphate => CMP + proton + Phosphatidylglycerophosphate (dioctadec-11-enoyl, n-C18:1)  (cytosol)
   Genes: CN85_RS13915

65. phosphatidylglycerol phosphate phosphatase (n-C18:1), EC 3.1.3.27
   Water + Phosphatidylglycerophosphate (dioctadec-11-enoyl, n-C18:1) => Phosphatidylglycerol (dioctadec-11-enoyl, n-C18:1) + hydrogenphosphate  (cytosol)
   Genes: CN85_RS12230

66. anteisopentadecanoyl-glycerol-3-phosphate O-acyltransferase, EC 2.3.1.15
   fa4coa,Anteiso-C15:0 CoA Anteisopentadecanoyl-CoA + Glycerol 3-phosphate + proton => 1-anteisopentadecanoyl-sn-glycerol 3-phosphate (12-methyl-tetradecanoyl, anteiso-C15) + Coenzyme A  (cytosol)
   Genes: CN85_RS06820 and CN85_RS03480

67. anteisopentadecanoyl-1-acylglycerol-3-phosphate O-acyltransferase, EC 2.3.1.51
   1-anteisopentadecanoyl-sn-glycerol 3-phosphate (12-methyl-tetradecanoyl, anteiso-C15) + fa4coa,Anteiso-C15:0 CoA Anteisopentadecanoyl-CoA => Coenzyme A + proton + 1,2-dianteisopentadecanoyl-sn-glycerol 3-phosphate (12-methyl-tetradecanoyl, anteiso-C15)  (cytosol)
   Genes: CN85_RS07820

68. anteisopentadecanoyl-phosphatidate cytidylyltransferase, EC 2.7.7.41
   CTP + proton + 1,2-dianteisopentadecanoyl-sn-glycerol 3-phosphate (12-methyl-tetradecanoyl, anteiso-C15) => CDP-1,2-dianteisopentadecanoylglycerol (12-methyl-tetradecanoyl, anteiso-C15) + Diphosphate  (cytosol)
   Genes: CN85_RS04585

69. anteisopentadecanoyl-CDPdiacylglycerolsn-glycerol-3-phosphate 3-phosphatidyltransferase, EC 2.7.8.5
   CDP-1,2-dianteisopentadecanoylglycerol (12-methyl-tetradecanoyl, anteiso-C15) + Glycerol 3-phosphate => CMP + proton + Phosphatidylglycerophosphate (12-methyl-tetradecanoyl, anteiso-C15)  (cytosol)
   Genes: CN85_RS13915

70. anteisopentadecanoyl-Phosphatidylglycerophosphate phosphohydrolase, EC 3.1.3.27
   Water + Phosphatidylglycerophosphate (12-methyl-tetradecanoyl, anteiso-C15) => Phosphatidylglycerol (12-methyl-tetradecanoyl, anteiso-C15) + hydrogenphosphate  (cytosol)
   Genes: CN85_RS12230

71. anteisoheptadecanoyl-glycerol-3-phosphate O-acyltransferase, EC 2.3.1.15
   fa12coa,Anteiso-C17:0 CoA Anteisoheptadecanoyl-CoA + Glycerol 3-phosphate => 1-anteisoheptadecanoyl-sn-glycerol 3-phosphate (14-methyl-hexadecanoyl, anteiso-C17) + Coenzyme A  (cytosol)
   Genes: CN85_RS06820 and CN85_RS03480

72. anteisoheptadecanoyl-1-acylglycerol-3-phosphate O-acyltransferase, EC 2.3.1.51
   1-anteisoheptadecanoyl-sn-glycerol 3-phosphate (14-methyl-hexadecanoyl, anteiso-C17) + fa12coa,Anteiso-C17:0 CoA Anteisoheptadecanoyl-CoA => Coenzyme A + 1,2-dianteisoheptadecanoyl-sn-glycerol 3-phosphate (14-methyl-hexadecanoyl, anteiso-C17)  (cytosol)
   Genes: CN85_RS07820

73. anteisoheptadecanoyl-phosphatidate cytidylyltransferase, EC 2.7.7.41
   CTP + proton + 1,2-dianteisoheptadecanoyl-sn-glycerol 3-phosphate (14-methyl-hexadecanoyl, anteiso-C17) => CDP-1,2-dianteisoheptadecanoylglycerol (14-methyl-hexadecanoyl, anteiso-C17) + Diphosphate  (cytosol)
   Genes: CN85_RS04585

74. anteisoheptadecanoyl-CDPdiacylglycerolsn-glycerol-3-phosphate 3-phosphatidyltransferase, EC 2.7.8.5
   CDP-1,2-dianteisoheptadecanoylglycerol (14-methyl-hexadecanoyl, anteiso-C17) + Glycerol 3-phosphate => CMP + proton + Phosphatidylglycerophosphate (14-methyl-hexadecanoyl, anteiso-C17)  (cytosol)
   Genes: CN85_RS13915

75. anteisoheptadecanoyl-Phosphatidylglycerophosphate phosphohydrolase, EC 3.1.3.27
   Water + Phosphatidylglycerophosphate (14-methyl-hexadecanoyl, anteiso-C17) => Phosphatidylglycerol (14-methyl-hexadecanoyl, anteiso-C17) + hydrogenphosphate  (cytosol)
   Genes: CN85_RS12230

76. anteisoheptadecanoyl-CDPdiacylglycerol-serine O-phosphatidyltransferase, EC 2.7.8.8
   CDP-1,2-dianteisoheptadecanoylglycerol (14-methyl-hexadecanoyl, anteiso-C17) + L-serine => CMP + proton + Phosphatidylserine (14-methyl-hexadecanoyl, anteiso-C17)  (cytosol)

77. anteisoheptadecanoyl-phosphatidylserine decarboxylase, EC 4.1.1.65
   proton + Phosphatidylserine (14-methyl-hexadecanoyl, anteiso-C17) => Carbon dioxide + Phosphatidylethanolamine (14-methyl-hexadecanoyl, anteiso-C17)  (cytosol)

78. anteisoheptadecanoyl-phosphatidic acid phosphatase, EC 3.1.3.4
   Water + 1,2-dianteisoheptadecanoyl-sn-glycerol 3-phosphate (14-methyl-hexadecanoyl, anteiso-C17) => 1,2-Dianteisoheptadecanoyl-sn-glycerol + hydrogenphosphate  (cytosol)

79. anteisoheptadecanoyl-UDP-glucosyltransferase (monoglucosyl)
   1,2-Dianteisoheptadecanoyl-sn-glycerol + UDPglucose <=> proton + Monoglucosyl-1,2 dianteisoheptadecanoylglycerol + UDP  (cytosol)

80. anteisoheptadecanoyl-UDP-glucosyltransferase (diglucosyl)
   Monoglucosyl-1,2 dianteisoheptadecanoylglycerol + UDPglucose <=> Diglucosyl-1,2 dianteisoheptadecanoylglycerol + proton + UDP  (cytosol)

81. anteisoheptadecanoyl-Diacylglycerol kinase, EC 2.7.1.107
   1,2-Dianteisoheptadecanoyl-sn-glycerol + ATP => ADP + proton + 1,2-dianteisoheptadecanoyl-sn-glycerol 3-phosphate (14-methyl-hexadecanoyl, anteiso-C17)  (cytosol)
   Genes: CN85_RS06260

82. isotetradecanoyl-glycerol-3-phosphate O-acyltransferase, EC 2.3.1.15
   Glycerol 3-phosphate + proton + fa1coa,Iso-C14:0 CoA Isotetradecanoyl-CoA => 1-isotetradecanoyl-sn-glycerol 3-phosphate (12-methyl-tridecanoyl, iso-C14) + Coenzyme A  (cytosol)
   Genes: CN85_RS06820 and CN85_RS03480

83. isotetradecanoyl-1-acylglycerol-3-phosphate O-acyltransferase, EC 2.3.1.51
   1-isotetradecanoyl-sn-glycerol 3-phosphate (12-methyl-tridecanoyl, iso-C14) + fa1coa,Iso-C14:0 CoA Isotetradecanoyl-CoA => Coenzyme A + proton + 1,2-diisotetradecanoyl-sn-glycerol 3-phosphate (12-methyl-tridecanoyl, iso-C14)  (cytosol)
   Genes: CN85_RS07820

84. isotetradecanoyl-phosphatidate cytidylyltransferase, EC 2.7.7.41
   CTP + proton + 1,2-diisotetradecanoyl-sn-glycerol 3-phosphate (12-methyl-tridecanoyl, iso-C14) => CDP-1,2-diisotetradecanoylglycerol (12-methyl-tridecanoyl, iso-C14) + Diphosphate  (cytosol)
   Genes: CN85_RS04585

85. isotetradecanoyl-CDPdiacylglycerolsn-glycerol-3-phosphate 3-phosphatidyltransferase, EC 2.7.8.5
   CDP-1,2-diisotetradecanoylglycerol (12-methyl-tridecanoyl, iso-C14) + Glycerol 3-phosphate => CMP + proton + Phosphatidylglycerophosphate (12-methyltridecanoyl, iso-C14)  (cytosol)
   Genes: CN85_RS13915

86. isotetradecanoyl-Phosphatidylglycerophosphate phosphohydrolase, EC 3.1.3.27
   Water + Phosphatidylglycerophosphate (12-methyltridecanoyl, iso-C14) => Phosphatidylglycerol (12-methyltridecanoyl, iso-C14) + hydrogenphosphate  (cytosol)
   Genes: CN85_RS12230

87. isopentadecanoyl-glycerol-3-phosphate O-acyltransferase, EC 2.3.1.15
   Glycerol 3-phosphate + proton + fa3coa,Iso-C15:0 CoA Isopentadecanoyl-CoA => 1-isopentadecanoyl-sn-glycerol 3-phosphate (13-methyl-tetradecanoyl, iso-C15) + Coenzyme A  (cytosol)
   Genes: CN85_RS06820 and CN85_RS03480

88. isopentadecanoyl-1-acylglycerol-3-phosphate O-acyltransferase, EC 2.3.1.51
   1-isopentadecanoyl-sn-glycerol 3-phosphate (13-methyl-tetradecanoyl, iso-C15) + fa3coa,Iso-C15:0 CoA Isopentadecanoyl-CoA => Coenzyme A + proton + 1,2-diisopentadecanoyl-sn-glycerol 3-phosphate (13-methyl-tetradecanoyl, iso-C15)  (cytosol)
   Genes: CN85_RS07820

89. isopentadecanoyl-phosphatidate cytidylyltransferase, EC 2.7.7.41
   CTP + proton + 1,2-diisopentadecanoyl-sn-glycerol 3-phosphate (13-methyl-tetradecanoyl, iso-C15) => CDP-1,2-diisopentadecanoylglycerol (13-methyl-tetradecanoyl, iso-C15) + Diphosphate  (cytosol)
   Genes: CN85_RS04585

90. isopentadecanoyl-CDPdiacylglycerolsn-glycerol-3-phosphate 3-phosphatidyltransferase, EC 2.7.8.5
   CDP-1,2-diisopentadecanoylglycerol (13-methyl-tetradecanoyl, iso-C15) + Glycerol 3-phosphate => CMP + proton + Phosphatidylglycerophosphate (13-methyltetradecanoyl, iso-C15)  (cytosol)
   Genes: CN85_RS13915

91. isopentadecanoyl-Phosphatidylglycerophosphate phosphohydrolase, EC 3.1.3.27
   Water + Phosphatidylglycerophosphate (13-methyltetradecanoyl, iso-C15) => Phosphatidylglycerol (13-methyltetradecanoyl, iso-C15) + hydrogenphosphate  (cytosol)
   Genes: CN85_RS12230

92. isohexadecanoyl-glycerol-3-phosphate O-acyltransferase, EC 2.3.1.15
   Glycerol 3-phosphate + proton + fa6coa,Iso-C16:0 CoA Isohexadecanoyl-CoA => 1-isohexadecanoyl-sn-glycerol 3-phosphate (14-methyl-pentadecanoyl, iso-C16) + Coenzyme A  (cytosol)
   Genes: CN85_RS06820 and CN85_RS03480

93. isohexadecanoyl-1-acylglycerol-3-phosphate O-acyltransferase, EC 2.3.1.51
   1-isohexadecanoyl-sn-glycerol 3-phosphate (14-methyl-pentadecanoyl, iso-C16) + fa6coa,Iso-C16:0 CoA Isohexadecanoyl-CoA => Coenzyme A + proton + 1,2-diisohexadecanoyl-sn-glycerol 3-phosphate (14-methyl-pentadecanoyl, iso-C16)  (cytosol)
   Genes: CN85_RS07820

94. isohexadecanoyl-phosphatidate cytidylyltransferase, EC 2.7.7.41
   CTP + proton + 1,2-diisohexadecanoyl-sn-glycerol 3-phosphate (14-methyl-pentadecanoyl, iso-C16) => CDP-1,2-diisohexadecanoylglycerol (14-methyl-pentadecanoyl, iso-C16) + Diphosphate  (cytosol)
   Genes: CN85_RS04585

95. isohexadecanoyl-CDPdiacylglycerolsn-glycerol-3-phosphate 3-phosphatidyltransferase, EC 2.7.8.5
   CDP-1,2-diisohexadecanoylglycerol (14-methyl-pentadecanoyl, iso-C16) + Glycerol 3-phosphate => CMP + proton + Phosphatidylglycerophosphate (14-methylpentadecanoyl, iso-C16)  (cytosol)
   Genes: CN85_RS13915

96. isohexadecanoyl-Phosphatidylglycerophosphate phosphohydrolase, EC 3.1.3.27
   Water + Phosphatidylglycerophosphate (14-methylpentadecanoyl, iso-C16) => Phosphatidylglycerol (14-methylpentadecanoyl, iso-C16) + hydrogenphosphate  (cytosol)
   Genes: CN85_RS12230

97. isoheptadecanoyl-glycerol-3-phosphate O-acyltransferase, EC 2.3.1.15
   Glycerol 3-phosphate + fa11coa, Iso-C17:0 CoA Isoheptadecanoyl-CoA => 1-isoheptadecanoyl-sn-glycerol 3-phosphate (15-methyl-hexadecanoyl, iso-C17) + Coenzyme A  (cytosol)
   Genes: CN85_RS03480 and CN85_RS06820

98. isoheptadecanoyl-1-acylglycerol-3-phosphate O-acyltransferase, EC 2.3.1.51
   1-isoheptadecanoyl-sn-glycerol 3-phosphate (15-methyl-hexadecanoyl, iso-C17) + fa11coa, Iso-C17:0 CoA Isoheptadecanoyl-CoA => Coenzyme A + 1,2-diisoheptadecanoyl-sn-glycerol 3-phosphate (15-methyl-hexadecanoyl, iso-C17)  (cytosol)
   Genes: CN85_RS07820

99. isoheptadecanoyl-phosphatidate cytidylyltransferase, EC 2.7.7.41
   CTP + proton + 1,2-diisoheptadecanoyl-sn-glycerol 3-phosphate (15-methyl-hexadecanoyl, iso-C17) => CDP-1,2-diisoheptadecanoylglycerol (15-methyl-hexadecanoyl, iso-C17) + Diphosphate  (cytosol)
   Genes: CN85_RS04585

100. isoheptadecanoyl-CDPdiacylglycerolsn-glycerol-3-phosphate 3-phosphatidyltransferase, EC 2.7.8.5
   CDP-1,2-diisoheptadecanoylglycerol (15-methyl-hexadecanoyl, iso-C17) + Glycerol 3-phosphate => CMP + proton + Phosphatidylglycerophosphate (15-methyl-hexadecanoyl, iso-C17)  (cytosol)
   Genes: CN85_RS13915

101. isoheptadecanoyl-Phosphatidylglycerophosphate phosphohydrolase, EC 3.1.3.27
   Water + Phosphatidylglycerophosphate (15-methyl-hexadecanoyl, iso-C17) => Phosphatidylglycerol (15-methyl-hexadecanoyl, iso-C17) + hydrogenphosphate  (cytosol)
   Genes: CN85_RS12230

102. isoheptadecanoyl-CDPdiacylglycerol-serine O-phosphatidyltransferase, EC 2.7.8.8
   CDP-1,2-diisoheptadecanoylglycerol (15-methyl-hexadecanoyl, iso-C17) + L-serine => CMP + proton + Phosphatidylserine (15-methyl-hexadecanoyl, iso-C17)  (cytosol)

103. isoheptadecanoyl-phosphatidylserine decarboxylase, EC 4.1.1.65
   proton + Phosphatidylserine (15-methyl-hexadecanoyl, iso-C17) => Carbon dioxide + Phosphatidylethanolamine (15-methyl-hexadecanoyl, iso-C17)  (cytosol)

104. isoheptadecanoyl-phosphatidic acid phosphatase, EC 3.1.3.4
   Water + 1,2-diisoheptadecanoyl-sn-glycerol 3-phosphate (15-methyl-hexadecanoyl, iso-C17) => 1,2-Diisoheptadecanoyl-sn-glycerol + hydrogenphosphate  (cytosol)

105. isoheptadecanoyl-Diacylglycerol kinase, EC 2.7.1.107
   1,2-Diisoheptadecanoyl-sn-glycerol + ATP => ADP + proton + 1,2-diisoheptadecanoyl-sn-glycerol 3-phosphate (15-methyl-hexadecanoyl, iso-C17)  (cytosol)
   Genes: CN85_RS06260

106. glycerol-3-phosphate cytidylyltransferase, EC 2.7.7.39
   CTP + Glycerol 3-phosphate + proton => CDPglycerol + Diphosphate  (cytosol)

107. Glycerol-3-Phosphate Dehydrogenase (NAD), EC 1.1.1.94
   Glycerol 3-phosphate + Nicotinamide adenine dinucleotide <=> Dihydroxyacetone phosphate + proton + Nicotinamide adenine dinucleotide - reduced  (cytosol)
   Genes: CN85_RS13265

108. glycerol-3-phosphate dehydrogenase (NADP), EC 1.1.1.94
   Glycerol 3-phosphate + Nicotinamide adenine dinucleotide phosphate => Dihydroxyacetone phosphate + proton + Nicotinamide adenine dinucleotide phosphate - reduced  (cytosol)
   Genes: CN85_RS13265

109. glycerol 3 phosphate oxidase, EC 1.1.3.21
   Glycerol 3-phosphate + O2 => Dihydroxyacetone phosphate + Hydrogen peroxide  (cytosol)
   Genes: CN85_RS13715

110. apolipoprotein N acyl transferase, EC 2.3.1.-
   Acetyl-CoA + Water + 2,3,4,5-Tetrahydrodipicolinate <=> N Acetyl L 2 amino 6 oxopimelate + Coenzyme A  (cytosol)
   Genes: 760792.3.40.peg

111. diacylglycerol kinase (n-C12:0), EC 2.7.1.107
   1,2-Diacyl-sn-glycerol (didodecanoyl, n-C12:0) + ATP => ADP + proton + 1,2-didodecanoyl-sn-glycerol 3-phosphate  (cytosol)
   Genes: CN85_RS06260

112. diacylglycerol kinase (n-C14:0), EC 2.7.1.107
   1,2-Diacyl-sn-glycerol (ditetradecanoyl, n-C14:0) + ATP => ADP + proton + 1,2-ditetradecanoyl-sn-glycerol 3-phosphate  (cytosol)
   Genes: CN85_RS06260

113. diacylglycerol kinase (n-C14:1), EC 2.7.1.107
   1,2-Diacyl-sn-glycerol (ditetradec-7-enoyl, n-C14:1) + ATP => ADP + proton + 1,2-ditetradec-7-enoyl-sn-glycerol 3-phosphate  (cytosol)
   Genes: CN85_RS06260

114. diacylglycerol kinase (n-C16:0), EC 2.7.1.107
   1,2-Diacyl-sn-glycerol (dihexadecanoyl, n-C16:0) + ATP => ADP + proton + 1,2-dihexadecanoyl-sn-glycerol 3-phosphate  (cytosol)
   Genes: CN85_RS06260

115. diacylglycerol kinase (n-C16:1), EC 2.7.1.107
   1,2-Diacyl-sn-glycerol (dihexadec-9-enoyl, n-C16:1) + ATP => ADP + proton + 1,2-dihexadec-9-enoyl-sn-glycerol 3-phosphate  (cytosol)
   Genes: CN85_RS06260

116. diacylglycerol kinase (n-C18:1), EC 2.7.1.107
   1,2-Diacyl-sn-glycerol (dioctadec-11-enoyl, n-C18:1) + ATP => ADP + proton + 1,2-dioctadec-11-enoyl-sn-glycerol 3-phosphate  (cytosol)
   Genes: CN85_RS06260

117. Glycerophosphodiester Phosphodiesterase (Glycerophosphocholine), EC 3.1.4.2, 3.1.4.46
   sn-Glycero-3-phosphocholine + Water => Choline + Glycerol 3-phosphate + proton  (cytosol)
   Genes: CN85_RS06135 or CN85_RS12290

118. Glycerophosphodiester phosphodiesterase (Glycerophosphoethanolamine), EC 3.1.4.46
   sn-Glycero-3-phosphoethanolamine + Water => Ethanolamine + Glycerol 3-phosphate + proton  (cytosol)
   Genes: CN85_RS06135 or CN85_RS12290

119. Glycerophosphodiester phosphodiesterase (Glycerophosphoglycerol), EC 3.1.4.46
   Glycerophosphoglycerol + Water => Glycerol 3-phosphate + Glycerol + proton  (cytosol)
   Genes: CN85_RS06135 or CN85_RS12290

120. anteisopentadecanoyl-Diacylglycerol kinase, EC 2.7.1.107
   1,2-Dianteisopentadecanoyl-sn-glycerol + ATP => ADP + proton + 1,2-dianteisopentadecanoyl-sn-glycerol 3-phosphate (12-methyl-tetradecanoyl, anteiso-C15)  (cytosol)
   Genes: CN85_RS06260

121. isohexadecanoyl-Diacylglycerol kinase, EC 2.7.1.107
   1,2-Diisohexadecanoyl-sn-glycerol + ATP => ADP + proton + 1,2-diisohexadecanoyl-sn-glycerol 3-phosphate (14-methyl-pentadecanoyl, iso-C16)  (cytosol)
   Genes: CN85_RS06260

122. isopentadecanoyl-Diacylglycerol kinase, EC 2.7.1.107
   1,2-Diisopentadecanoyl-sn-glycerol + ATP => ADP + proton + 1,2-diisopentadecanoyl-sn-glycerol 3-phosphate (13-methyl-tetradecanoyl, iso-C15)  (cytosol)
   Genes: CN85_RS06260

123. isotetradecanoyl-Diacylglycerol kinase, EC 2.7.1.107
   1,2-Diisotetradecanoyl-sn-glycerol + ATP => ADP + proton + 1,2-diisotetradecanoyl-sn-glycerol 3-phosphate (12-methyl-tridecanoyl, iso-C14)  (cytosol)
   Genes: CN85_RS06260

Genes: CN85_RS09665, CN85_RS07820, 760792.3.40.peg, CN85_RS04275, CN85_RS06260, CN85_RS04585, CN85_RS03480, CN85_RS06820, CN85_RS13265, CN85_RS13715, CN85_RS04545, CN85_RS13720, CN85_RS06135, CN85_RS12290, CN85_RS12230, CN85_RS13915